Pantothenate and CoA biosynthesis in Atopobium minutum 10063974
Subsystem of 997872.3 (emmamglass/ProbioticsAndWomensHealth), a genome-scale metabolic model of Atopobium minutum 10063974. It holds 10 reactions and 7 genes.
The model file names no subsystems; reactions are grouped by the subsystem or pathway that their identifiers have in BiGG, VMH, KEGG or MetaCyc, so a group may be only a fragment of its pathway.
Gene identifiers with a prefix, such as ols:Olsu_0164, appear to be sequence matches in KEGG and can belong to other species.

- apo-ACP + CoA <-> Adenosine 3-5-bisphosphate + ACP in the cytosol. CoA:apo-[acyl-carrier-protein] pantetheinephosphotransferase (EC 2.7.8.-, 2.7.8.7), encoded by ols:Olsu_0164.
- Pantoate + NADP <-> 2-Dehydropantoate + NADPH + H+ in the cytosol. (R)-Pantoate:NADP+ 2-oxidoreductase (EC 1.1.1.169), encoded by sdz:Asd1617_00381.
- Pantetheine + ATP <-> Phosphopantetheine + ADP + H+ in the cytosol. ATP:pantothenate 4'-phosphotransferase (EC 2.7.1.33, 2.7.1.34), encoded by olo:ADJ70_03710.
- H2O + Dephospho-CoA <-> AMP + 2 H+ + Phosphopantetheine in the cytosol. Dephospho-CoA nucleotidohydrolase (EC 3.6.1.9), encoded by roo:G5S37_30000.
- ATP + Phosphopantetheine -> PPi + Dephospho-CoA in the cytosol. Pantetheine-Phosphate Adenylyltransferase (EC 2.7.7.3), encoded by pcat:Pcatena_10120.
- Dephospho-CoA + ATP -> CoA + ADP + H+ in the cytosol. Dephospho-Coa Kinase (EC 2.7.1.24), encoded by pcat:Pcatena_05820.
- PAN + ATP <-> ADP + H+ + 4-phosphopantothenate in the cytosol. ATP:pantothenate 4'-phosphotransferase (EC 2.7.1.33), encoded by olo:ADJ70_03710.
- 4-phosphopantothenate + CTP + L-Cysteine -> PPi + CMP + 2 H+ + (R)-4'-Phosphopantothenoyl-L-cysteine in the cytosol. (R)-4'-Phosphopantothenate:L-Cysteine Ligase (EC 6.3.2.5), encoded by apv:Apar_0734.
- (R)-4'-Phosphopantothenoyl-L-cysteine + H+ -> Phosphopantetheine + CO2 in the cytosol. N-[(R)-4'-Phosphopantothenoyl]-L-cysteine carboxy-lyase (EC 4.1.1.36), encoded by apv:Apar_0734.
- N-Pantothenoylcysteine + ATP <-> ADP + H+ + (R)-4'-Phosphopantothenoyl-L-cysteine in the cytosol. ATP:pantothenate 4'-phosphotransferase (EC 2.7.1.33), encoded by olo:ADJ70_03710.